# Sulfur cycle - Comamonas squillarum
KEGG pathway csqu01320
Organism: Comamonas squillarum (Prokaryotes > Bacteria > Betaproteobacteria > Comamonas)
The steps and any description are KEGG's general ones. This genome's genes are matched to them by orthology.
Only part of this genome's gene assignments is listed here.
Class: Pathway map

## Reactions
* Sulfate => Adenylyl sulfate. ATP + Sulfate <=> Diphosphate + Adenylyl sulfate (R00529, EC 2.7.7.4). Catalysed by sulfate adenylyltransferase subunit 2: cysD (N4T19_05175).
* Hydrogen sulfide => L-Cysteine. O-Acetyl-L-serine + Hydrogen sulfide <=> L-Cysteine + Acetate (R00897, EC 2.5.1.47). Catalysed by cysteine synthase: cysK (N4T19_12570).

## Modules complete in this genome
* Cysteine biosynthesis, serine => cysteine (M00021)
